One subsystem of Gut microbiome atlas model msp_1308, a genome-scale metabolic model of Turicibacter sanguinis 2 (metagenomic species pangenome msp_1308): 9 reactions.
The model file names no subsystems; reactions are grouped by the subsystem or pathway that their identifiers have in BiGG, VMH, KEGG or MetaCyc, so a group may be only a fragment of its pathway.

- ATP + Ala-Ala + UDP-N-acetylmuramoyl-L-alanyl-D-glutamyl-L-lysine -> ADP + Phosphate + H+ + UDP-N-acetylmuramoyl-L-alanyl-D-glutamyl-L-lysyl-D-alanyl-D-alanine in the cytosol. UDP-N-acetylmuramoyl-L-alanyl-D-glutamyl-L-lysine:alanyl-D-alanine (EC 6.3.2.10), no gene assigned.
- ATP + Ala-Ala + UDP-N-acetylmuramoyl-L-alanyl-gamma-D-glutamyl-L-lysine -> ADP + Phosphate + H+ + UDPMurAc(oyl-L-Ala-D-gamma-Glu-L-Lys-D-Ala-D-Ala) in the cytosol. UDP-N-acetylmuramoyl-L-alanyl-D-glutamyl-L-lysine:alanyl-D-alanine (EC 6.3.2.10), no gene assigned.
- Undecaprenylphosphate + UDPMurAc(oyl-L-Ala-D-gamma-Glu-L-Lys-D-Ala-D-Ala) <-> UMP + MurAc(oyl-L-Ala-D-gamma-Glu-L-Lys-D-Ala-D-Ala)-diphospho- undecaprenol in the cytosol. UDPMurAc(oyl-L-Ala-D-gamma-Glu-L-Lys-D-Ala-D-Ala):undecaprenyl- (EC 2.7.8.13), no gene assigned.
- Undecaprenylphosphate + UDP-N-acetylmuramoyl-L-alanyl-D-glutamyl-6-carboxy-L-lysyl-D-alanyl- D-alanine <-> UMP + Undecaprenyl-diphospho-N-acetylmuramoyl-L-alanyl-D-glutamyl-meso-2-6-diaminopimeloyl-D-alanyl-D-alanine in the cytosol. UDPMurAc(oyl-L-Ala-D-gamma-Glu-L-Lys-D-Ala-D-Ala):undecaprenyl- (EC 2.7.8.13), no gene assigned.
- UDP-N-acetylglucosamine + Undecaprenyl-diphospho-N-acetylmuramoyl-L-alanyl-D-glutamyl-meso-2-6-diaminopimeloyl-D-alanyl-D-alanine <-> UDP + Undecaprenyl-diphospho-N-acetylmuramoyl--N-acetylglucosamine-L-ala-D-glu-meso-2-6-diaminopimeloyl-D-ala-D-ala in the cytosol. UDP-N-acetylglucosamine-N-acetylmuramyl-(pentapeptide)pyrophosphoryl-undecaprenol N-acetylglucosamine transferase (EC 2.4.1.227), no gene assigned.
- UDP-N-acetylglucosamine + MurAc(oyl-L-Ala-D-gamma-Glu-L-Lys-D-Ala-D-Ala)-diphospho- undecaprenol <-> UDP + Undecaprenyl-diphospho-N-acetylmuramoyl-(N-acetylglucosamine)-L-alanyl-gamma-D-glutamyl-L-lysyl-D-alanyl-D-alanine in the cytosol. UDP-N-acetylglucosamine-N-acetylmuramyl-(pentapeptide)pyrophosphoryl-undecaprenol N-acetylglucosamine transferase (EC 2.4.1.227), no gene assigned.
- ATP + NH3 + Undecaprenyl-diphospho-N-acetylmuramoyl-(N-acetylglucosamine)-L-alanyl-gamma-D-glutamyl-L-lysyl-D-alanyl-D-alanine -> ADP + Phosphate + H+ + Undecaprenyl-diphospho-N-acetylmuramoyl-(N-acetylglucosamine)-L-alanyl-D-isoglutaminyl-L-lysyl-D-alanyl-D-alanine in the cytosol. Undecaprenyl-diphospho-N-acetylmuramoyl-(N-acetylglucosamine)- (EC 6.3.1.2), no gene assigned.
- Undecaprenyl-diphospho-N-acetylmuramoyl-(N-acetylglucosamine)-L-alanyl-D-isoglutaminyl-L-lysyl-D-alanyl-D-alanine + Glycyl-tRNA(Gly) <-> tRNA(Gly) + Und-PP-MurNAc-(GlcNAc)-L-Ala-D-isoglutaminyl-L-Lys-(Gly)-D-Ala-D-Ala in the cytosol. glycyl-tRNA:undecaprenyl-diphospho-N-acetylmuramoyl-(N-acetylglucosamine)-L-alanyl-D-isoglutaminyl-L-lysyl-D-alanyl-D-alanine N6-glycyltransferase (EC 2.3.2.-), no gene assigned.
- H2O + Bactoprenyl diphosphate -> Phosphate + H+ + Undecaprenylphosphate in the cytosol. Undecaprenyl-diphosphate phosphohydrolase (EC 3.6.1.27), no gene assigned.

Subsystem: Peptidoglycan biosynthesis